CHOtestFastaAA_SEED_model (natJimenez/eukaryo_methods), a genome-scale metabolic model of an organism or community that the file does not name: subsystems with one or two reactions
The model file names no subsystems; reactions are grouped by the subsystem or pathway that their identifiers have in BiGG, VMH, KEGG or MetaCyc, so a group may be only a fragment of its pathway.

pyruvate fermentation to ethanol II
1. pyruvate carboxy lyase acetaldehyde forming, EC 4.1.1.1
   Pyruvate + H+ → CO2 + Acetaldehyde  (cytosol_0)
   Genes: unknown gene

Fatty Acid Degradation
1. Acetyl-CoA:acetyl-CoA C-acetyltransferase, EC 2.3.1.9
   2 Acetyl-CoA ⇌ CoA + Acetoacetyl-CoA  (cytosol_0)
   Genes: EGW00828.1 or EGW05732.1 or EGW00823.1 or EGW05733.1 or EGW05870.1 or EGW14186.1
2. Acetyl-CoA:acetyl-CoA C-acetyltransferase, EC 2.3.1.9
   2 Acetyl-CoA ⇌ CoA + Acetoacetyl-CoA  (peroxisome_0)
   Genes: EGW05732.1 or EGW00828.1 or EGW00823.1 or EGW05870.1 or EGW05733.1 or EGW14186.1

superpathway of chorismate metabolism
1. GTP 7,8-8,9-dihydrolase, EC 3.5.4.16
   H2O + GTP → Formate + H+ + 7,8-Dihydroneopterin 3'-triphosphate  (cytosol_0)
   Genes: unknown gene

S-methyl-L-methionine cycle
1. S-Adenosyl-L-methionine:L-methionine S-methyltransferase, EC 2.1.1.12
   S-Adenosyl-L-methionine + L-Methionine ⇌ S-Adenosyl-homocysteine + S-Methyl-L-methionine  (cytosol_0)
   Genes: EGW06597.1

Glycerophospholipid metabolism
1. sn-Glycerol-3-phosphate:NAD+ 2-oxidoreductase, EC 1.1.1.8, 1.1.1.94
   NAD + Glycerol-3-phosphate ⇌ NADH + H+ + Glycerone-phosphate  (cytosol_0)
   Genes: EGV99878.1 or EGW01039.1 or EGW01360.1 or EGV94459.1 or EGV93605.1
2. sn-Glycerol-3-phosphate:NAD+ 2-oxidoreductase, EC 1.1.1.8, 1.1.1.94
   NAD + Glycerol-3-phosphate ⇌ NADH + H+ + Glycerone-phosphate  (stroma_0)
   Genes: EGW01360.1 or EGW01039.1 or EGV99878.1 or EGV93605.1 or EGV94459.1

Fatty acid elongation
1. Palmitoyl-CoA hydrolase, EC 3.1.2.2, 3.1.2.22
   H2O + Palmitoyl-CoA → CoA + H+ + Palmitate  (peroxisome_0)
   Genes: EGV96462.1 or EGW12111.1 or EGW03277.1

Amino sugar and nucleotide sugar metabolism
1. UDP D glucuronate carboxy lyase UDP D apiose forming, EC 4.1.1.-
   H+ + UDPglucuronate → CO2 + UDP-apiose  (cytosol_0)
   Genes: unknown gene
2. UTP:1-Phospho-alpha-D-galacturonate uridylyltransferase, EC 2.7.7.-
   PPi + UDPgalacturonate ⇌ UTP + D-Galacturonate 1-phosphate  (cytosol_0)
   Genes: EGW06170.1 or EGW11617.1

N-glucosylnicotinate metabolism
1. UDPglucose:nicotinate N-glucosyltransferase, EC 2.4.1.196
   UDP-glucose + H+ + Niacin ⇌ UDP + N-Glucosylnicotinate  (cytosol_0)
   Genes: unknown gene

Synthesis and degradation of ketone bodies
1. acetyl CoA acetoacetyl CoA C acetyltransferase thioester hydrolysing carboxymethyl forming, EC 2.3.3.10, 4.1.3.5
   H2O + Acetyl-CoA + Acetoacetyl-CoA → CoA + H+ + HMG-CoA  (cytosol_0)
   Genes: EGW00729.1 or EGW07902.1 or EGW09216.1

Tyrosine metabolism
1. 3 4 Dihydroxy L phenylalanine oxygen 4 5 oxidoreductase recyclizing, EC 1.13.11.-, 1.13.11.29
   O2 + L-Dopa → H+ + 4-(L-Alanin-3-yl)-2-hydroxy-cis,cis-muconate 6-semialdehyde  (cytosol_0)
   Genes: EGW11716.1

L-lysine biosynthesis I
1. L Aspartate 4 semialdehyde hydro lyase adding pyruvate and cyclizing d0, EC 4.2.1.52
   Pyruvate + L-Aspartate4-semialdehyde → 2 H2O + H+ + Dihydrodipicolinate  (stroma_0)
   Genes: unknown gene

beta-Alanine metabolism
1. Pantoate beta alanine ligase AMP forming, EC 6.3.2.1
   ATP + beta-Alanine + Pantoate → PPi + AMP + 2 H+ + PAN  (cytosol_0)
   Genes: EGV92276.1

ATP biosynthesis
1. F1 ATPase j0, EC 3.6.3.14, 7.1.2.2
   ADP [mitochondria_0] + Phosphate [mitochondria_0] + 4 H+ [mitochondria_IMMem_0] → H2O [mitochondria_0] + ATP [mitochondria_0] + 3 H+ [mitochondria_0]
   Genes: unknown gene

superpathway of histidine, purine, and pyrimidine biosynthesis
1. S dihydroorotate quinone oxidoreductase m0, EC 1.3.3.1, 1.3.5.2
   S-Dihydroorotate + Ubiquinone-8 → Orotate + Ubiquinol-8  (mitochondria_0)
   Genes: EGW04137.1

sporopollenin precursors biosynthesis
1. lauroyl CoA hydrolase x0, EC 3.1.2.2
   H2O + Lauroyl-CoA → CoA + H+ + ddca  (peroxisome_0)
   Genes: EGW03277.1 or EGW12111.1 or EGV96462.1

Biosynthesis of unsaturated fatty acids
1. Stearoyl CoA hydrolase x0, EC 3.1.2.2
   H2O + strcoa → CoA + H+ + ocdca  (peroxisome_0)
   Genes: EGV96462.1 or EGW12111.1 or EGW03277.1

glycerol-3-phosphate to cytochrome bo oxidase electron transfer
1. sn glycerol 3 phosphate ubiquinone 8 oxidoreductase m0, EC 1.1.5.3, 1.1.99.5
   Glycerol-3-phosphate + Ubiquinone-8 → Glycerone-phosphate + Ubiquinol-8  (mitochondria_0)
   Genes: EGW05701.1

L-methionine salvage from L-homocysteine
1. S methylmethionine homocysteine transmethylase, EC 2.1.1.10
   Homocysteine + S-Methyl-L-methionine → 2 L-Methionine + H+  (cytosol_0)
   Genes: EGW07499.1 or EGV93664.1

aerobic respiration I (cytochrome c)
1. fumarate reductase complex ie FRD involved in anaerobic respiration repressed in aerobic respiration m0, EC 1.3.5.1, 1.3.99.1
   Succinate + Ubiquinone-8 → Fumarate + Ubiquinol-8  (mitochondria_0)
   Genes: unknown gene

Galactose metabolism
1. ATP:D-galactose 1-phosphotransferase, EC 2.7.1.6
   ATP + alpha-D-Galactose → ADP + H+ + D-Galactose 1-phosphate  (mitochondria_0)
   Genes: EGV96489.1 or EGV99868.1 or EGW00319.1 or EGW05134.1 or EGW02420.1 or EGV93784.1 or EGV93783.1
2. Galactowaldenase, EC 5.1.3.2
   UDP-galactose → UDP-glucose  (cytosol_0)
   Genes: EGV91518.1 or EGW11393.1 or EGV97082.1 or EGW04772.1 or EGW09180.1

Ascorbate and aldarate metabolism
1. myo Inositol oxygen oxidoreductase, EC 1.13.99.1
   O2 + L-Inositol → H2O + H+ + beta-D-Glucuronic acid  (cytosol_0)
   Genes: EGW06400.1 or EGW01049.1
2. myo Inositol oxygen oxidoreductase n0, EC 1.13.99.1
   O2 + L-Inositol → H2O + H+ + beta-D-Glucuronic acid  (nucleus_0)
   Genes: EGW06400.1 or EGW01049.1

Fructose and mannose metabolism
1. diphosphate beta D fructose 6 phosphate 1 phosphotransferase, EC 2.7.1.90
   PPi + 6-O-phosphonato-beta-D-fructofuranose ⇌ Phosphate + H+ + 1,6-di-O-phosphonato-beta-D-fructofuranose  (cytosol_0)
   Genes: unknown gene
2. diphosphate beta D fructose 6 phosphate 1 phosphotransferase d0, EC 2.7.1.90
   PPi + 6-O-phosphonato-beta-D-fructofuranose ⇌ Phosphate + H+ + 1,6-di-O-phosphonato-beta-D-fructofuranose  (stroma_0)
   Genes: unknown gene

biotin biosynthesis I
1. biotin synthase, EC 2.8.1.6
   2 S-Adenosyl-L-methionine + L-Cysteine + Dethiobiotin → L-Alanine + 2 L-Methionine + BIOT + 2 5'-Deoxyadenosine  (cytosol_0)
   Genes: EGW14501.1 or EGW02782.1
2. biotin synthase m0, EC 2.8.1.6
   2 S-Adenosyl-L-methionine + L-Cysteine + Dethiobiotin → L-Alanine + 2 L-Methionine + BIOT + 2 5'-Deoxyadenosine  (mitochondria_0)
   Genes: (EGW04475.1 or EGW14619.1) or (EGV96202.1 or EGV99724.1) or (EGW10397.1 or EGW07238.1) or (EGW14501.1 or EGW02782.1)

superpathway of cytosolic glycolysis (plants), pyruvate dehydrogenase and TCA cycle
1. 2-Oxoglutarate dehydrogenase complex, EC 1.2.1.M9, 1.2.4.2, 1.8.1.4
   NAD + CoA + 2-Oxoglutarate ⇌ NADH + CO2 + Succinyl-CoA  (mitochondria_0)
   Genes: EGV93120.1 or (EGW03281.1 or EGW02787.1) or (EGV95425.1 or EGW08634.1 or EGV95489.1 or EGW05544.1 or EGV94095.1)

superpathway of purine nucleotides de novo biosynthesis II
1. ADPREDUCT-RXN, EC 1.17.4.1
   ADP + 2 H+ + Red-Thioredoxin → H2O + dADP + Ox-Thioredoxin  (cytosol_0)
   Genes: EGV96290.1 or EGW00015.1
2. GDPREDUCT-RXN, EC 1.17.4.1
   GDP + 2 H+ + Red-Thioredoxin → H2O + dGDP + Ox-Thioredoxin  (cytosol_0)
   Genes: EGV96290.1 or EGW00015.1

pyrimidine deoxyribonucleotides de novo biosynthesis III
1. CDPREDUCT-RXN, EC 1.17.4.1
   2 H+ + CDP + Red-Thioredoxin → H2O + dCDP + Ox-Thioredoxin  (cytosol_0)
   Genes: EGV96290.1 or EGW00015.1
2. UDPREDUCT-RXN, EC 1.17.4.1
   UDP + 2 H+ + Red-Thioredoxin → H2O + dUDP + Ox-Thioredoxin  (cytosol_0)
   Genes: EGV96290.1 or EGW00015.1

L-methionine biosynthesis II (plants)
1. CYSPH-RXN, EC 2.5.1.-
   L-Cysteine + O-Phospho-L-homoserine ⇌ Phosphate + (2R)-2-azaniumyl-4-{[(2R)-2-azaniumyl-2-carboxylatoethyl]sulfanyl}butanoate  (cytosol_0)
   Genes: EGV95612.1
2. CYSPH-RXN, EC 2.5.1.-
   L-Cysteine + O-Phospho-L-homoserine ⇌ Phosphate + (2R)-2-azaniumyl-4-{[(2R)-2-azaniumyl-2-carboxylatoethyl]sulfanyl}butanoate  (stroma_0)
   Genes: EGV95612.1

nitrate reduction II (assimilatory)
1. ferredoxin nitrite reductase d0, EC 1.7.7.1
   8 H+ + Nitrite + 6 Reduced-ferredoxins → 2 H2O + NH3 + 6 Oxidized-ferredoxins  (stroma_0)
   Genes: unknown gene

superpathway of ammonia assimilation (plants)
1. ferredoxin dependent glutamate synthase d0, EC 1.4.7.1
   2 L-Glutamate + 2 Oxidized-ferredoxins ⇌ 2-Oxoglutarate + L-Glutamine + 2 H+ + 2 Reduced-ferredoxins  (stroma_0)
   Genes: unknown gene
2. ferredoxin dependent glutamate synthase m0, EC 1.4.7.1
   2 L-Glutamate + 2 Oxidized-ferredoxins ⇌ 2-Oxoglutarate + L-Glutamine + 2 H+ + 2 Reduced-ferredoxins  (mitochondria_0)
   Genes: unknown gene

mannitol degradation II
1. mannokinase_m0, EC 2.7.1.7
   ATP + MANNOSE → ADP + H+ + D-mannose-6-phosphate  (mitochondria_0)
   Genes: EGV93783.1 or EGV93784.1 or EGW05134.1 or EGW02420.1 or EGW00319.1 or EGV99868.1 or EGV96489.1

mixed acid fermentation
1. phosphate oxaloacetate carboxy lyase phosphorylating, EC 4.1.1.31
   Phosphate + Oxaloacetate ⇌ Phosphoenolpyruvate + H2CO3  (cytosol_0)
   Genes: EGV98091.1 or EGV98778.1 or EGW06251.1 or EGV99775.1 or EGV98523.1 or EGW10378.1

pyridoxal 5'-phosphate biosynthesis II
1. pyridoxal 5 phosphate synthase glutamine hydrolyzing, EC 4.3.3.6
   L-Glutamine + ribose-5-phosphate + Glyceraldehyde3-phosphate → 3 H2O + Phosphate + Pyridoxal phosphate + L-Glutamate + H+  (cytosol_0)
   Genes: unknown gene
2. pyridoxal 5 phosphate synthase glutamine hydrolyzing n0, EC 4.3.3.6
   L-Glutamine + ribose-5-phosphate + Glyceraldehyde3-phosphate → 3 H2O + Phosphate + Pyridoxal phosphate + L-Glutamate + H+  (nucleus_0)
   Genes: unknown gene

plastoquinol-9 biosynthesis I
1. RXN-2762, EC 2.1.1.-
   S-Adenosyl-L-methionine + 2-Methyl-6-solanyl-1,4-benzoquinol → S-Adenosyl-homocysteine + H+ + Plastoquinol-9  (stroma_0)
   Genes: unknown gene

UDP-beta-L-arabinose biosynthesis II (from beta-L-arabinose)
1. RXN-7401, EC 2.7.7.37
   UTP + beta-L-Arabinose 1-phosphate ⇌ PPi + UDP-L-ARABINOSE  (cytosol_0)
   Genes: EGW06170.1 or EGW11617.1

phylloquinol biosynthesis
1. RXN-7568, EC 2.5.1.-
   2 H+ + 1-4-Dihydroxy-2-naphthoate + Phytyl diphosphate → CO2 + PPi + 2-[(2E,7R,11R)-3,7,11,15-tetramethylhexadec-2-en-1-yl]naphthalene-1,4-diol  (stroma_0)
   Genes: EGW00841.1
2. RXN-7569, EC 2.1.1.329
   S-Adenosyl-L-methionine + 2-[(2E,7R,11R)-3,7,11,15-tetramethylhexadec-2-en-1-yl]naphthalene-1,4-diol → S-Adenosyl-homocysteine + 3 H+ + Phytonadiol  (stroma_0)
   Genes: unknown gene

luteolin biosynthesis
1. RXN-7652, EC 1.14.13.21
   NADPH + O2 + H+ + 4',5,7-trihydroxyflavan-4-one → H2O + NADP + Eriodictyol  (cytosol_0)
   Genes: EGV97542.1

pyridine nucleotide cycling (plants)
1. RXN-8442, EC 2.4.2.-
   H+ + Niacin + D-ribulose 1-phosphate ⇌ Phosphate + Nicotinate D-ribonucleoside  (cytosol_0)
   Genes: EGV98859.1 or EGW11700.1 or EGW15252.1

cutin biosynthesis
1. RXN-9802, EC 1.1.1.-
   NADP + 16-Hydroxypalmitate ⇌ NADPH + H+ + 16-Oxo-palmitate  (cytosol_0)
   Genes: unknown gene
2. RXN-9803, EC 1.2.1.-
   H2O + NADP + 16-Oxo-palmitate ⇌ NADPH + 2 H+ + 1,16-hexadecanedioate  (cytosol_0)
   Genes: unknown gene

methylerythritol phosphate pathway II
1. E 4 hydroxy 3 methylbut 2 enyl diphosphate synthase d0, EC 1.17.7.1
   2 H+ + 2-C-methyl-D-erythritol2-4-cyclodiphosphate + 2 Reduced-ferredoxins → H2O + 1-Hydroxy-2-methyl-2-butenyl 4-diphosphate + 2 Oxidized-ferredoxins  (stroma_0)
   Genes: unknown gene

thiazole biosynthesis III (eukaryotes)
1. RXNQT-4300
   NAD + Glycine + L-Cysteine → 3 H2O + L-Alanine + Nicotinamide + 2-carboxylate-4-methyl-5-beta-(ethyl adenosine 5-diphosphate) thiazole  (stroma_0)
   Genes: EGW05644.1 or EGW05644.1
2. RXNQT-4301
   H2O + 2-carboxylate-4-methyl-5-beta-(ethyl adenosine 5-diphosphate) thiazole → CO2 + AMP + H+ + 4-Methyl-5--2-phosphoethyl-thiazole  (stroma_0)
   Genes: EGW05644.1 or EGW05644.1

assimilatory sulfate reduction II
1. SULFITE-REDUCTASE-FERREDOXIN-RXN, EC 1.8.7.1
   3 H2O + H2S + 6 Oxidized-ferredoxins ⇌ 6 H+ + Sulfite + 6 Reduced-ferredoxins  (cytosol_0)
   Genes: unknown gene
2. SULFITE-REDUCTASE-FERREDOXIN-RXN, EC 1.8.7.1
   3 H2O + H2S + 6 Oxidized-ferredoxins ⇌ 6 H+ + Sulfite + 6 Reduced-ferredoxins  (stroma_0)
   Genes: unknown gene

ribose phosphorylation
1. deoxyribokinase, EC 2.7.1.15
   ATP + beta-D-Ribofuranose → ADP + H+ + ribose-5-phosphate  (cytosol_0)
   Genes: EGW10973.1
2. deoxyribokinase_d0, EC 2.7.1.15
   ATP + beta-D-Ribofuranose → ADP + H+ + ribose-5-phosphate  (stroma_0)
   Genes: EGW10973.1

sucrose degradation II (sucrose synthase)
1. sucrose UDP glucosyltransferase, EC 2.4.1.13
   UDP-glucose + FRUCTOSE ⇌ UDP + Sucrose  (cytosol_0)
   Genes: EGW11881.1 or EGV93254.1 or EGW14256.1
2. sucrose UDP glucosyltransferase d0, EC 2.4.1.13
   UDP-glucose + FRUCTOSE ⇌ UDP + Sucrose  (stroma_0)
   Genes: EGW14256.1 or EGW11881.1 or EGV93254.1

5'-deoxyadenosine degradation I
1. 5 deoxyadenosine phosphorylase
   Phosphate + H+ + 5'-Deoxyadenosine ⇌ Adenine + 5-Deoxyribose-1-phosphate  (cytosol_0)
   Genes: unknown gene